KBase model GCF_000196435.1: Transport
Organism: Bartonella tribocorum CIP 105476
44 reactions and 25 genes.
The model file names no subsystems; reactions are grouped by the subsystem or pathway that their identifiers have in BiGG, VMH, KEGG or MetaCyc, so a group may be only a fragment of its pathway.

1. L-methionine R-oxide transport via ABC system (rxn05614_c0)
   H2O [cytosol] + ATP [cytosol] + L-methionine R-oxide [extracellular space] → ADP [cytosol] + Phosphate [cytosol] + H+ [cytosol] + L-methionine R-oxide [cytosol]
   Genes: BTR_RS08355 and BTR_RS08365

2. glycine transport in/out via proton symport (rxn05582_c0), EC 2.A.3.1.-
   Glycine [extracellular space] + H+ [extracellular space] ⇌ Glycine [cytosol] + H+ [cytosol]
   Genes: BTR_RS07425 and BTR_RS07420

3. oligopeptide-transporting ATPase (rxn05542_c0), EC 3.6.3.23, 3.A.1.5.-
   H2O [cytosol] + ATP [cytosol] + L-alanylglycine [extracellular space] → ADP [cytosol] + Phosphate [cytosol] + H+ [cytosol] + L-alanylglycine [cytosol]
   Genes: BTR_RS12015 and BTR_RS05195

4. Dipeptide transport via ABC system (ala-thr) (rxn05545_c0), EC 3.A.1.5.-
   H2O [cytosol] + ATP [cytosol] + ala-L-Thr-L [extracellular space] → ADP [cytosol] + Phosphate [cytosol] + H+ [cytosol] + ala-L-Thr-L [cytosol]
   Genes: BTR_RS12015 and BTR_RS05195

5. Dipeptide transport via ABC system (ala-glu) (rxn05541_c0), EC 3.A.1.5.-
   H2O [cytosol] + ATP [cytosol] + ala-L-glu-L [extracellular space] → ADP [cytosol] + Phosphate [cytosol] + H+ [cytosol] + ala-L-glu-L [cytosol]
   Genes: BTR_RS12015 and BTR_RS05195

6. salicin transport via PEP:Pyr PTS (rxn05647_c0)
   Phosphoenolpyruvate [cytosol] + Salicin [extracellular space] ⇌ Pyruvate [cytosol] + Salicin-6P [cytosol]
   Genes: BTR_RS00800

7. oligopeptide-transporting ATPase (rxn05539_c0), EC 3.6.3.23, 3.A.1.5.-
   H2O [cytosol] + ATP [cytosol] + Cys-Gly [extracellular space] → ADP [cytosol] + Phosphate [cytosol] + H+ [cytosol] + Cys-Gly [cytosol]
   Genes: BTR_RS12015 and BTR_RS05195

8. oligopeptide-transporting ATPase (rxn05535_c0), EC 3.6.3.23, 3.A.1.5.-
   H2O [cytosol] + ATP [cytosol] + Gly-Met [extracellular space] → ADP [cytosol] + Phosphate [cytosol] + H+ [cytosol] + Gly-Met [cytosol]
   Genes: BTR_RS12015 and BTR_RS05195

9. cytochrome oxidase bo3 (ubiquinol-8: 2.5 protons) (rxn10113_c0)
   0.5 O2 [cytosol] + 2.5 H+ [cytosol] + Ubiquinol-8 [cytosol] → H2O [cytosol] + 2.5 H+ [extracellular space] + Ubiquinone-8 [cytosol]
   Genes: BTR_RS00690 or BTR_RS00700 or BTR_RS00705 or BTR_RS00695 or BTR_RS11215 or (BTR_RS03445 and BTR_RS03440)

10. oligopeptide-transporting ATPase (rxn05533_c0), EC 3.6.3.23, 3.A.1.5.-
   H2O [cytosol] + ATP [cytosol] + ala-L-asp-L [extracellular space] → ADP [cytosol] + Phosphate [cytosol] + H+ [cytosol] + ala-L-asp-L [cytosol]
   Genes: BTR_RS12015 and BTR_RS05195

11. Gly-Phe ABC transporters (rxn12850_c0), EC 3.A.1.5.-
   H2O [cytosol] + ATP [cytosol] + Gly-Phe [extracellular space] → ADP [cytosol] + Phosphate [cytosol] + H+ [cytosol] + Gly-Phe [cytosol]
   Genes: BTR_RS12015 and BTR_RS05195

12. D-serine transport via proton symport (rxn05649_c0), EC 2.A.3.1.-
   H+ [extracellular space] + D-Serine [extracellular space] ⇌ H+ [cytosol] + D-Serine [cytosol]
   Genes: BTR_RS07425 and BTR_RS07420

13. SERt2 (rxn05307_c0), EC 2.A.42.-.-
   L-Serine [extracellular space] + H+ [extracellular space] ⇌ L-Serine [cytosol] + H+ [cytosol]
   Genes: BTR_RS07425 and BTR_RS07420

14. Gly-Cys ABC transporters (rxn12848_c0), EC 3.A.1.5.-
   H2O [cytosol] + ATP [cytosol] + Gly-Cys [extracellular space] → ADP [cytosol] + Phosphate [cytosol] + H+ [cytosol] + Gly-Cys [cytosol]
   Genes: BTR_RS12015 and BTR_RS05195

15. oligopeptide-transporting ATPase (rxn05547_c0), EC 3.6.3.23, 3.A.1.5.-
   H2O [cytosol] + ATP [cytosol] + Gly-Gln [extracellular space] → ADP [cytosol] + Phosphate [cytosol] + H+ [cytosol] + Gly-Gln [cytosol]
   Genes: BTR_RS12015 and BTR_RS05195

16. D-alanine transport via proton symport (rxn05494_c0), EC 2.A.3.1.-
   H+ [extracellular space] + D-Alanine [extracellular space] ⇌ H+ [cytosol] + D-Alanine [cytosol]
   Genes: (BTR_RS07425 and BTR_RS07420) or (BTR_RS07425 and BTR_RS07420)

17. Mg2+-importing ATPase (rxn10571_c0), EC 3.6.3.2, 7.2.2.m
   H2O [cytosol] + ATP [cytosol] + Mg [extracellular space] → ADP [cytosol] + Phosphate [cytosol] + H+ [cytosol] + Mg [cytosol]

18. L-tryptophan transport in via proton symport (rxn05663_c0), EC 2.A.3.1.-
   L-Tryptophan [extracellular space] + H+ [extracellular space] ⇌ L-Tryptophan [cytosol] + H+ [cytosol]
   Genes: BTR_RS01835

19. Gly-Try ABC transporters (rxn12851_c0), EC 3.A.1.5.-
   H2O [cytosol] + ATP [cytosol] + Gly-Tyr [extracellular space] → ADP [cytosol] + Phosphate [cytosol] + H+ [cytosol] + Gly-Tyr [cytosol]
   Genes: BTR_RS12015 and BTR_RS05195

20. Proton sodium antiport (rxn05209_c0)
   H+ [cytosol] + Na+ [extracellular space] ⇌ H+ [extracellular space] + Na+ [cytosol]
   Genes: BTR_RS02940

21. L-methionine S-oxide transport via ABC system (rxn05613_c0)
   H2O [cytosol] + ATP [cytosol] + L-Methionine S-oxide [extracellular space] → ADP [cytosol] + Phosphate [cytosol] + H+ [cytosol] + L-Methionine S-oxide [cytosol]
   Genes: BTR_RS08355 and BTR_RS08365

22. Transport of a-ketoglutarate, extracellular (rxn05493_c0), EC 2.A.1.6.-
   2-Oxoglutarate [extracellular space] + H+ [extracellular space] ⇌ 2-Oxoglutarate [cytosol] + H+ [cytosol]
   Genes: BTR_RS07505 and BTR_RS07500 and BTR_RS07495

23. oligopeptide-transporting ATPase (rxn05544_c0), EC 3.6.3.23, 3.A.1.5.-
   H2O [cytosol] + ATP [cytosol] + Ala-Leu [extracellular space] → ADP [cytosol] + Phosphate [cytosol] + H+ [cytosol] + Ala-Leu [cytosol]
   Genes: BTR_RS12015 and BTR_RS05195

24. oligopeptide-transporting ATPase (rxn05537_c0), EC 3.6.3.23
   H2O [cytosol] + ATP [cytosol] + gly-asp-L [extracellular space] → ADP [cytosol] + Phosphate [cytosol] + H+ [cytosol] + gly-asp-L [cytosol]
   Genes: BTR_RS12015 and BTR_RS05195

25. Dipeptide transport via ABC system (gly-pro-L) (rxn05538_c0), EC 3.A.1.5.-
   H2O [cytosol] + ATP [cytosol] + gly-pro-L [extracellular space] → ADP [cytosol] + Phosphate [cytosol] + H+ [cytosol] + gly-pro-L [cytosol]
   Genes: BTR_RS12015 and BTR_RS05195

26. Gly-Leu ABC transporters (rxn12849_c0), EC 3.A.1.5.-
   H2O [cytosol] + ATP [cytosol] + Gly-Leu [extracellular space] → ADP [cytosol] + Phosphate [cytosol] + H+ [cytosol] + Gly-Leu [cytosol]
   Genes: BTR_RS12015 and BTR_RS05195

27. TYRt6 (rxn05301_c0), EC 2.A.3.1.-
   H+ [extracellular space] + L-Tyrosine [extracellular space] ⇌ H+ [cytosol] + L-Tyrosine [cytosol]
   Genes: BTR_RS01835

28. Biotin ABC transporter (rxn05223_c0)
   H2O [cytosol] + ATP [cytosol] + BIOT [extracellular space] → ADP [cytosol] + Phosphate [cytosol] + H+ [cytosol] + BIOT [cytosol]
   Genes: BTR_RS01855 and BTR_RS01850

29. ABC-type manganese permease complex (rxn05149_c0), EC 3.6.3.35, 3.A.1.15.-, 7.2.2.c
   H2O [cytosol] + ATP [cytosol] + Mn2+ [extracellular space] → ADP [cytosol] + Phosphate [cytosol] + Mn2+ [cytosol] + H+ [cytosol]
   Genes: BTR_RS00515 and BTR_RS00510 and BTR_RS00505 and BTR_RS00520

30. O2 transport via diffusion (rxn05468_c0)
   O2 [extracellular space] ⇌ O2 [cytosol]

31. Dipeptide transport via ABC system (gly-glu) (rxn05534_c0)
   H2O [cytosol] + ATP [cytosol] + gly-glu-L [extracellular space] → ADP [cytosol] + Phosphate [cytosol] + H+ [cytosol] + gly-glu-L [cytosol]
   Genes: BTR_RS12015 and BTR_RS05195

32. oligopeptide-transporting ATPase (rxn05540_c0), EC 3.6.3.23, 3.A.1.5.-
   H2O [cytosol] + ATP [cytosol] + Ala-Gln [extracellular space] → ADP [cytosol] + Phosphate [cytosol] + H+ [cytosol] + Ala-Gln [cytosol]
   Genes: BTR_RS12015 and BTR_RS05195

33. Dipeptide transport via ABC system (met-ala) (rxn05536_c0), EC 3.A.1.5.-
   H2O [cytosol] + ATP [cytosol] + met-L-ala-L [extracellular space] → ADP [cytosol] + Phosphate [cytosol] + H+ [cytosol] + met-L-ala-L [cytosol]
   Genes: BTR_RS12015 and BTR_RS05195

34. Dipeptide transport via ABC system (gly-asn) (rxn05546_c0), EC 3.A.1.5.-
   H2O [cytosol] + ATP [cytosol] + gly-asn-L [extracellular space] → ADP [cytosol] + Phosphate [cytosol] + H+ [cytosol] + gly-asn-L [cytosol]
   Genes: BTR_RS12015 and BTR_RS05195

35. oligopeptide-transporting ATPase (rxn05543_c0), EC 3.6.3.23, 3.A.1.5.-
   H2O [cytosol] + ATP [cytosol] + Ala-His [extracellular space] → ADP [cytosol] + Phosphate [cytosol] + H+ [cytosol] + Ala-His [cytosol]
   Genes: BTR_RS12015 and BTR_RS05195

36. PHEt6 (rxn05306_c0), EC 2.A.3.1.-
   L-Phenylalanine [extracellular space] + H+ [extracellular space] ⇌ L-Phenylalanine [cytosol] + H+ [cytosol]
   Genes: BTR_RS01835

37. CO2 transporter via diffusion (rxn05467_c0)
   CO2 [extracellular space] ⇌ CO2 [cytosol]

38. Ammonia transport via diffusion (rxn05466_c0)
   NH3 [extracellular space] → NH3 [cytosol]

39. chlorideion transport out via diffusion (rxn10473_c0)
   Cl- [extracellular space] → Cl- [cytosol]

40. cobalt transport in/out via permease (no H+) (rxn10474_c0)
   Co2+ [extracellular space] → Co2+ [cytosol]

41. sulfate transport in via proton symport (rxn05651_c0), EC 2.A.53.-.-
   Sulfate [extracellular space] + H+ [extracellular space] → Sulfate [cytosol] + H+ [cytosol]

42. Glycoaldehydye reversible transport (rxn09680_c0)
   Glycolaldehyde [cytosol] → Glycolaldehyde [extracellular space]

43. transport of 4-hydroxybenzyl alcohol [extraorganism-cytosol](passive) (rxn12376_c0)
   4-Hydroxy-benzylalcohol [cytosol] → 4-Hydroxy-benzylalcohol [extracellular space]

44. Copper transport via ABC system (rxn10481_c0)
   H2O [cytosol] + ATP [cytosol] + Cu2+ [extracellular space] → ADP [cytosol] + Phosphate [cytosol] + Cu2+ [cytosol] + H+ [cytosol]

Genes: BTR_RS08355, BTR_RS08365, BTR_RS07425, BTR_RS07420, BTR_RS12015, BTR_RS05195, BTR_RS00800, BTR_RS00690, BTR_RS00700, BTR_RS00705, BTR_RS00695, BTR_RS11215, BTR_RS03445, BTR_RS03440, BTR_RS01835, BTR_RS02940, BTR_RS07505, BTR_RS07500, BTR_RS07495, BTR_RS01855, BTR_RS01850, BTR_RS00515, BTR_RS00510, BTR_RS00505, BTR_RS00520